# Cardiolipin Biosynthesis CL(8:0/a-15:0/i-15:0/16:0) (SMP0410577)

Organism: Mus musculus
Category: Metabolite Pathway / Metabolic

## Summary
Cardiolipin (CL) is an important component of the inner mitochondrial membrane where it constitutes about 20% of the total lipid composition. It is essential for the optimal function of numerous enzymes that are involved in mitochondrial energy metabolism (Wikipedia). Cardiolipin biosynthesis occurs mainly in the mitochondria, but there also exists an alternative synthesis route for CDP-diacylglycerol that takes place in the endoplasmic reticulum. This second route may supplement this pathway. All membrane-localized enzymes are coloured dark green in the image. First, dihydroxyacetone phosphate (or glycerone phosphate) from glycolysis is used by the cytosolic enzyme glycerol-3-phosphate dehydrogenase [NAD(+)] to synthesize sn-glycerol 3-phosphate. Second, the mitochondrial outer membrane enzyme glycerol-3-phosphate acyltransferase esterifies an acyl-group to the sn-1 position of sn-glycerol 3-phosphate to form 1-acyl-sn-glycerol 3-phosphate (lysophosphatidic acid or LPA). Third, the enzyme 1-acyl-sn-glycerol-3-phosphate acyltransferase converts LPA into phosphatidic acid (PA or 1,2-diacyl-sn-glycerol 3-phosphate) by esterifying an acyl-group to the sn-2 position of the glycerol backbone. PA is then transferred to the inner mitochondrial membrane to continue cardiolipin synthesis. Fourth, magnesium-dependent phosphatidate cytidylyltransferase catalyzes the conversion of PA into CDP-diacylglycerol. Fifth, CDP-diacylglycerol--glycerol-3-phosphate 3-phosphatidyltransferase synthesizes phosphatidylglycerophosphate (PGP). Sixth, phosphatidylglycerophosphatase and protein-tyrosine phosphatase dephosphorylates PGP to form phosphatidylglycerol (PG). Last, cardiolipin synthase catalyzes the synthesis of cardiolipin by transferring a phosphatidyl group from a second CDP-diacylglycerol to PG. It requires a divalent metal cation cofactor.

## References
PMID 3027100, PMID 3755721, PMID 3015943, PMID 1721057, PMID 16682971, PMID 16141072